Cardiolipin Biosynthesis CL(8:0/10:0/i-13:0/18:0) (SMP0306555)

Organism: Mus musculus
Category: Metabolite Pathway / Metabolic

Summary:
Cardiolipin (CL) is an important component of the inner mitochondrial membrane where it constitutes about 20% of the total lipid composition. It is essential for the optimal function of numerous enzymes that are involved in mitochondrial energy metabolism (Wikipedia). Cardiolipin biosynthesis occurs mainly in the mitochondria, but there also exists an alternative synthesis route for CDP-diacylglycerol that takes place in the endoplasmic reticulum. This second route may supplement this pathway. All membrane-localized enzymes are coloured dark green in the image. First, dihydroxyacetone phosphate (or glycerone phosphate) from glycolysis is used by the cytosolic enzyme glycerol-3-phosphate dehydrogenase [NAD(+)] to synthesize sn-glycerol 3-phosphate. Second, the mitochondrial outer membrane enzyme glycerol-3-phosphate acyltransferase esterifies an acyl-group to the sn-1 position of sn-glycerol 3-phosphate to form 1-acyl-sn-glycerol 3-phosphate (lysophosphatidic acid or LPA). Third, the enzyme 1-acyl-sn-glycerol-3-phosphate acyltransferase converts LPA into phosphatidic acid (PA or 1,2-diacyl-sn-glycerol 3-phosphate) by esterifying an acyl-group to the sn-2 position of the glycerol backbone. PA is then transferred to the inner mitochondrial membrane to continue cardiolipin synthesis. Fourth, magnesium-dependent phosphatidate cytidylyltransferase catalyzes the conversion of PA into CDP-diacylglycerol. Fifth, CDP-diacylglycerol--glycerol-3-phosphate 3-phosphatidyltransferase synthesizes phosphatidylglycerophosphate (PGP). Sixth, phosphatidylglycerophosphatase and protein-tyrosine phosphatase dephosphorylates PGP to form phosphatidylglycerol (PG). Last, cardiolipin synthase catalyzes the synthesis of cardiolipin by transferring a phosphatidyl group from a second CDP-diacylglycerol to PG. It requires a divalent metal cation cofactor.

References:
PMID 3027100, PMID 3755721, PMID 3015943, PMID 1721057, PMID 16682971, PMID 16141072